Folate Metabolism in an organism or community that the file does not name
Subsystem of LF_bin_27_pep (JianfengLiu1/Biohydrogen_GEMs_iMeta), a genome-scale metabolic model of an organism or community that the file does not name. It holds 8 reactions and 8 genes.
The model file names no subsystems; reactions are grouped by the subsystem or pathway that their identifiers have in BiGG, VMH, KEGG or MetaCyc, so a group may be only a fragment of its pathway.

reaction | equation | compartment | EC | gene rule | PMID
Alkaline phosphatase  Dihydroneopterin | 2-Amino-4-hydroxy-6-(erythro-1,2,3-trihydroxypropyl)dihydropteridine triphosphate + 3 H2O -> Dihydroneopterin + 2 H+ + 3 Phosphate | cytosol | 3.1.3.1 | LF_bin_27_GM000918 | -
Formimidoyltransferase cyclodeaminase reversible | 5-Formiminotetrahydrofolate + 2 H+ -> 5,10-Methenyltetrahydrofolate + Ammonium | cytosol | 4.3.1.4 | LF_bin_27_GM000616 | -
Methenyltetrahydrofolate cyclohydrolase | H2O + 5,10-Methenyltetrahydrofolate <-> 10-Formyltetrahydrofolate + H+ | cytosol | 1.5.1.15, 3.5.4.9 | LF_bin_27_GM000652 | -
Methylenetetrahydrofolate dehydrogenase (NADP) | 5,10-Methylenetetrahydrofolate + NADP+ <-> 5,10-Methenyltetrahydrofolate + NADPH | cytosol | 1.5.1.5 | LF_bin_27_GM000652 | -
Formate-tetrahydrofolate ligase | ATP + Formate + 5,6,7,8-Tetrahydrofolate -> 10-Formyltetrahydrofolate + ADP + Phosphate | cytosol | 6.3.4.3 | LF_bin_27_GM000651 | -
Glycine Cleavage System | Glycine + NAD+ + 5,6,7,8-Tetrahydrofolate -> CO2 + 5,10-Methylenetetrahydrofolate + NADH + Ammonium | cytosol | 1.4.4.2, 1.8.1.4, 2.1.2.10 | LF_bin_27_GM001330 or (LF_bin_27_GM001329 and LF_bin_27_GM001331) or (LF_bin_27_GM001329 and LF_bin_27_GM001330 and LF_bin_27_GM001331) | -
2-amino-4-hydroxy-6-hydroxymethyldihydropteridine diphosphokinase | 2 Amino 4 hydroxy 6 hydroxymethyl 7 8 dihydropteridine + ATP -> 2 Amino 4 hydroxy 6 hydroxymethyl 7 8 dihydropteridine diphosphate + AMP + H+ | cytosol | - | - | -
Dihydropteroate synthase | 2 Amino 4 hydroxy 6 hydroxymethyl 7 8 dihydropteridine diphosphate + 4-Aminobenzoate -> Dihydropteroate + Diphosphate | cytosol | 2.5.1.15 | LF_bin_27_GM001381 | -